Cysteine Metabolism in an organism or community that the file does not name
Subsystem of B_longum_subsp_infantis (behzadk/ParaGEM), a genome-scale metabolic model of an organism or community that the file does not name. It holds 10 reactions and 10 genes.
The model file names no subsystems; reactions are grouped by the subsystem or pathway that their identifiers have in BiGG, VMH, KEGG or MetaCyc, so a group may be only a fragment of its pathway.

1. Alanyl aminopeptidase (cys-gly) (AMPTASECG), EC 3.4.13.18
   Cys-Gly + H2O → L-Cysteine + Glycine  (cytosol)
   Genes: BAJ69687_1

2. Cysteine Desulfhydrase (CYSDS), EC 4.4.1.8
   L-Cysteine + H2O → Hydrogen sulfide + Ammonium + Pyruvate  (cytosol)
   Genes: BAJ68353_1

3. Cysteine synthase (CYSS), EC 2.5.1.65
   O-Acetyl-L-serine + Hydrogen sulfide → Acetate + L-Cysteine + H+  (cytosol)
   Genes: BAJ69337_1

4. Cysteine transaminase (CYSTA), EC 2.6.1.3
   2-Oxoglutarate + L-Cysteine ⇌ L-Glutamate + Mercaptopyruvate  (cytosol)
   Genes: BAJ69587_1

5. Sulfate adenyltransferase (SADT2), EC 2.7.7.4
   ATP + GTP + H2O + Sulfate → Adenosine 5'-phosphosulfate + GDP + Phosphate + Diphosphate  (cytosol)
   Genes: BAJ69571_1

6. Adenylyl-sulfate kinase (ADSK), EC 2.7.1.25
   Adenosine 5'-phosphosulfate + ATP → ADP + H+ + 3'-Phosphoadenylyl sulfate  (cytosol)
   Genes: BAJ68549_1 or BAJ69737_1

7. Phosphoadenylyl-sulfate reductase (thioredoxin) (PAPSR), EC 1.8.4.8
   3'-Phosphoadenylyl sulfate + Reduced thioredoxin → 2 H+ + Adenosine 3',5'-bisphosphate + Sulfite + Oxidized thioredoxin  (cytosol)

8. 3',5'-bisphosphate nucleotidase (BPNT), EC 3.1.3.7
   H2O + Adenosine 3',5'-bisphosphate → AMP + Phosphate  (cytosol)
   Genes: BAJ69780_1

9. Serine O-acetyltransferase (SERAT), EC 2.3.1.30
   Acetyl-CoA + L-Serine ⇌ O-Acetyl-L-serine + CoA  (cytosol)
   Genes: BAJ69226_1

10. O-acetyl-L-serine sulfhydrylase (SLCYSS), EC 2.5.1.47
   O-Acetyl-L-serine + Thiosulfate → Acetate + S-Sulfo-L-cysteine  (cytosol)
   Genes: BAJ67863_1

Genes: BAJ68549_1, BAJ69737_1, BAJ69687_1, BAJ69780_1, BAJ68353_1, BAJ69337_1, BAJ69587_1, BAJ69571_1, BAJ69226_1, BAJ67863_1